Transport, Inner Membrane in Achromobacter xylosoxidans (part 1 of 2)
Subsystem of Achromobacter xylosoxidans GCA_001298915.1 (cristalzucsd/Achromobacter_xylosoxidans), a genome-scale metabolic model of Achromobacter xylosoxidans. It holds 260 reactions and 217 genes.
The model file names no subsystems; reactions are grouped by the subsystem or pathway that their identifiers have in BiGG, VMH, KEGG or MetaCyc, so a group may be only a fragment of its pathway.

1. Sucrose transport via PEP:Pyr  (periplasm)
   Phosphoenolpyruvate [cytoplasm] + Sucrose [periplasm] → Pyruvate [cytoplasm] + Sucrose 6-phosphate [cytoplasm]
   Genes: G_CUJ12053__46__1 [CUJ12053.1]

2. Pyruvate reversible transport via proton symport (periplasm)
   Pyruvate [periplasm] + H+ [periplasm] ⇌ H+ [cytoplasm] + Pyruvate [cytoplasm]

3. Taurine transport via ABC system (periplasm), EC 3.6.3.36
   ATP [cytoplasm] + H2O [cytoplasm] + Taurine [periplasm] → H+ [cytoplasm] + ADP [cytoplasm] + Phosphate [cytoplasm] + Taurine [cytoplasm]
   Genes: G_CUJ12840__46__1 [CUJ12840.1] or G_CUJ12823__46__1 [CUJ12823.1] or G_CUI68371__46__1 [CUI68371.1] or G_CUI84202__46__1 [CUI84202.1] or G_CUI84217__46__1 [CUI84217.1]

4. 2-oxoglutarate reversible transport via symport (periplasm)
   H+ [periplasm] + 2-Oxoglutarate [periplasm] ⇌ 2-Oxoglutarate [cytoplasm] + H+ [cytoplasm]
   Genes: G_CUI65754__46__1 [CUI65754.1] or G_CUI65754__46__1 [CUI65754.1] or G_CUJ04790__46__1 [CUJ04790.1]

5. Trehalose transport via PEP:Pyr PTS (periplasm), EC 2.7.1.69
   Phosphoenolpyruvate [cytoplasm] + Trehalose [periplasm] → Alpha,alpha'-Trehalose 6-phosphate [cytoplasm] + Pyruvate [cytoplasm]
   Genes: G_CUI77629__46__1 [CUI77629.1]

6. L-valine transport via ABC system (periplasm)
   L-Valine [periplasm] + ATP [cytoplasm] + H2O [cytoplasm] → H+ [cytoplasm] + ADP [cytoplasm] + Phosphate [cytoplasm] + L-Valine [cytoplasm]
   Genes: (G_CUI28041__46__1 [CUI28041.1] or G_CUI80549__46__1 [CUI80549.1] or G_CUI80549__46__1 [CUI80549.1] or G_CUI79252__46__1 [CUI79252.1] or G_CUI64246__46__1 [CUI64246.1] or G_CUJ09017__46__1 [CUJ09017.1] or G_CUJ08448__46__1 [CUJ08448.1]) and (G_CUI80530__46__1 [CUI80530.1] or G_CUI79237__46__1 [CUI79237.1] or G_CUI64260__46__1 [CUI64260.1] or G_CUJ28750__46__1 [CUJ28750.1] or G_CUJ09036__46__1 [CUJ09036.1] or G_CUJ08463__46__1 [CUJ08463.1]) and (G_CUI80508__46__1 [CUI80508.1] or G_CUI64279__46__1 [CUI64279.1] or G_CUJ09056__46__1 [CUJ09056.1]) and (G_CUI80495__46__1 [CUI80495.1] or G_CUI64297__46__1 [CUI64297.1] or G_CUJ09069__46__1 [CUJ09069.1]) and (G_CUI80474__46__1 [CUI80474.1] or G_CUI80285__46__1 [CUI80285.1])

7. Acetoacetate transport via proton symport  (periplasm)
   H+ [periplasm] + Acetoacetate [periplasm] ⇌ H+ [cytoplasm] + Acetoacetate [cytoplasm]
   Genes: G_CUJ08732__46__1 [CUJ08732.1]

8. N-acetyl-D-mannosamine transport via PTS  (periplasm)
   Phosphoenolpyruvate [cytoplasm] + N-Acetyl-D-mannosamine [periplasm] → N-Acetyl-D-mannosamine 6-phosphate [cytoplasm] + Pyruvate [cytoplasm]

9. Na+/Acetate symport (periplasm)
   Sodium [periplasm] + Acetate [periplasm] → Acetate [cytoplasm] + Sodium [cytoplasm]
   Genes: G_CUI39516__46__1 [CUI39516.1]

10. Acetate reversible transport via proton symport (periplasm)
   H+ [periplasm] + Acetate [periplasm] ⇌ Acetate [cytoplasm] + H+ [cytoplasm]
   Genes: G_CUI49296__46__1 [CUI49296.1]

11. Adenine transport via proton symport (reversible) (periplasm)
   H+ [periplasm] + Adenine [periplasm] ⇌ H+ [cytoplasm] + Adenine [cytoplasm]
   Genes: G_CUI59148__46__1 [CUI59148.1] or G_CUI78497__46__1 [CUI78497.1] or G_CUI78497__46__1 [CUI78497.1]

12. CO2 transporter via diffusion (periplasm)
   CO2 [periplasm] ⇌ CO2 [cytoplasm]
   Genes: none (spontaneous)

13. L-alanine transport via ABC system (periplasm)
   ATP [cytoplasm] + H2O [cytoplasm] + L-Alanine [periplasm] → H+ [cytoplasm] + ADP [cytoplasm] + Phosphate [cytoplasm] + L-Alanine [cytoplasm]
   Genes: (G_CUI28041__46__1 [CUI28041.1] or G_CUI80549__46__1 [CUI80549.1] or G_CUI80549__46__1 [CUI80549.1] or G_CUI79252__46__1 [CUI79252.1] or G_CUI64246__46__1 [CUI64246.1] or G_CUJ09017__46__1 [CUJ09017.1] or G_CUJ08448__46__1 [CUJ08448.1]) and (G_CUI80530__46__1 [CUI80530.1] or G_CUI79237__46__1 [CUI79237.1] or G_CUI64260__46__1 [CUI64260.1] or G_CUJ28750__46__1 [CUJ28750.1] or G_CUJ09036__46__1 [CUJ09036.1] or G_CUJ08463__46__1 [CUJ08463.1]) and (G_CUI80508__46__1 [CUI80508.1] or G_CUI64279__46__1 [CUI64279.1] or G_CUJ09056__46__1 [CUJ09056.1]) and (G_CUI80495__46__1 [CUI80495.1] or G_CUI64297__46__1 [CUI64297.1] or G_CUJ09069__46__1 [CUJ09069.1]) and (G_CUI80474__46__1 [CUI80474.1] or G_CUI80285__46__1 [CUI80285.1])

14. L-ascorbate transport via PEP:Pyr PTS (periplasm)
   Phosphoenolpyruvate [cytoplasm] + L-Ascorbate [periplasm] → L-ascorbate-6-phosphate [cytoplasm] + Pyruvate [cytoplasm]
   Genes: G_CUI86449__46__1 [CUI86449.1]

15. L-aspartate transport via ABC system (periplasm), EC 3.6.3.21
   ATP [cytoplasm] + L-Aspartate [periplasm] + H2O [cytoplasm] → H+ [cytoplasm] + L-Aspartate [cytoplasm] + ADP [cytoplasm] + Phosphate [cytoplasm]
   Genes: (G_CUI95365__46__1 [CUI95365.1] or G_CUJ21554__46__1 [CUJ21554.1] or G_CUJ13749__46__1 [CUJ13749.1]) and (G_CUI95333__46__1 [CUI95333.1] or G_CUJ21581__46__1 [CUJ21581.1] or G_CUJ11843__46__1 [CUJ11843.1] or G_CUI50058__46__1 [CUI50058.1] or G_CUI59181__46__1 [CUI59181.1] or G_CUJ06740__46__1 [CUJ06740.1]) and (G_CUI95349__46__1 [CUI95349.1] or G_CUJ21567__46__1 [CUJ21567.1] or G_CUJ39238__46__1 [CUJ39238.1] or G_CUI83915__46__1 [CUI83915.1]) and G_CUI95379__46__1 [CUI95379.1]

16. L-aspartate uptake via facillitated diffusion
   L-Aspartate [periplasm] ⇌ L-Aspartate [cytoplasm]
   Genes: G_CUJ28764__46__1 [CUJ28764.1]

17. L-aspartate transport in via proton symport (periplasm)
   H+ [periplasm] + L-Aspartate [periplasm] → H+ [cytoplasm] + L-Aspartate [cytoplasm]
   Genes: G_CUJ35898__46__1 [CUJ35898.1]

18. Guanine transport via diffusion (periplasm)
   Guanine [periplasm] ⇌ Guanine [cytoplasm]
   Genes: G_CUI78497__46__1 [CUI78497.1]

19. Aspartate transport via proton symport (2 H) (periplasm)
   2 H+ [periplasm] + L-Aspartate [periplasm] → 2 H+ [cytoplasm] + L-Aspartate [cytoplasm]
   Genes: G_CUJ35898__46__1 [CUJ35898.1]

20. Hypoxanthine transport (periplasm)
   Hypoxanthine [periplasm] ⇌ Hypoxanthine [cytoplasm]
   Genes: G_CUI78497__46__1 [CUI78497.1]

21. Nicotinic acid uptake (periplasm)
   Nicotinate [periplasm] → Nicotinate [cytoplasm]

22. Carnitine/butyrobetaine antiporter (periplasm)
   Gamma-butyrobetaine [cytoplasm] + L-Carnitine [periplasm] → Gamma-butyrobetaine [periplasm] + L-Carnitine [cytoplasm]
   Genes: G_CUI36663__46__1 [CUI36663.1]

23. D-fructose transport via PEP:Pyr PTS (periplasm)
   Phosphoenolpyruvate [cytoplasm] + D-Fructose [periplasm] → D-Fructose 1-phosphate [cytoplasm] + Pyruvate [cytoplasm]
   Genes: G_CUI86449__46__1 [CUI86449.1] and G_CUI86428__46__1 [CUI86428.1]

24. Fumarate transport via proton symport (2 H) (periplasm)
   Fumarate [periplasm] + 2 H+ [periplasm] → 2 H+ [cytoplasm] + Fumarate [cytoplasm]
   Genes: G_CUJ35898__46__1 [CUJ35898.1]

25. Fumarate transport via diffusion in (periplasm)
   Fumarate [periplasm] ⇌ Fumarate [cytoplasm]
   Genes: G_CUJ28764__46__1 [CUJ28764.1]

26. Succinate:fumarate antiporter (periplasm)
   Fumarate [periplasm] + Succinate [cytoplasm] ⇌ Succinate [periplasm] + Fumarate [cytoplasm]

27. Succinate transport via proton symport (2 H) (periplasm)
   2 H+ [periplasm] + Succinate [periplasm] → 2 H+ [cytoplasm] + Succinate [cytoplasm]
   Genes: G_CUJ35898__46__1 [CUJ35898.1] or G_CUI50290__46__1 [CUI50290.1]

28. Tartrate/succinate antiporter (periplasm)
   L-tartrate [periplasm] + Succinate [cytoplasm] ⇌ L-tartrate [cytoplasm] + Succinate [periplasm]
   Genes: G_CUJ06007__46__1 [CUJ06007.1]

29. Succinate:malate antiporter (periplasm)
   L-Malate [periplasm] + Succinate [cytoplasm] ⇌ Succinate [periplasm] + L-Malate [cytoplasm]

30. Succinate transport via diffusion in (periplasm)
   Succinate [periplasm] ⇌ Succinate [cytoplasm]
   Genes: G_CUJ28764__46__1 [CUJ28764.1]

31. Citrate transport via succinate antiport (periplasm)
   Citrate [periplasm] + Succinate [cytoplasm] → Succinate [periplasm] + Citrate [cytoplasm]
   Genes: G_CUJ06007__46__1 [CUJ06007.1]

32. Cytosine transport in via proton symport (periplasm)
   H+ [periplasm] + Cytosine [periplasm] → H+ [cytoplasm] + Cytosine [cytoplasm]

33. Acetaldehyde reversible transport (periplasm)
   Acetaldehyde [periplasm] ⇌ Acetaldehyde [cytoplasm]
   Genes: none (spontaneous)

34. 2-dehydro-3-deoxy-D-gluconate transport via proton symport, reversible (periplasm)
   H+ [periplasm] + 2-Dehydro-3-deoxy-D-gluconate [periplasm] ⇌ 2-Dehydro-3-deoxy-D-gluconate [cytoplasm] + H+ [cytoplasm]
   Genes: G_CUI73167__46__1 [CUI73167.1]

35. Butanesulfonate transport via ABC system (periplasm)
   ATP [cytoplasm] + Butanesulfonate [periplasm] + H2O [cytoplasm] → H+ [cytoplasm] + ADP [cytoplasm] + Phosphate [cytoplasm] + Butanesulfonate [cytoplasm]
   Genes: G_CUJ24356__46__1 [CUJ24356.1] and G_CUJ24438__46__1 [CUJ24438.1] and G_CUJ24466__46__1 [CUJ24466.1]

36. Butyrate transport via proton symport, reversible (periplasm)
   H+ [periplasm] + Butyrate (n-C4:0) [periplasm] ⇌ H+ [cytoplasm] + Butyrate (n-C4:0) [cytoplasm]
   Genes: G_CUJ08732__46__1 [CUJ08732.1]

37. Enterochelin transport (secretion)
   H+ [periplasm] + Enterochelin [cytoplasm] → H+ [cytoplasm] + Enterochelin [periplasm]
   Genes: G_CUI96960__46__1 [CUI96960.1]

38. Sulfoacetate transport via ABC system (periplasm)
   ATP [cytoplasm] + Sulfoacetate [periplasm] + H2O [cytoplasm] → H+ [cytoplasm] + Sulfoacetate [cytoplasm] + ADP [cytoplasm] + Phosphate [cytoplasm]
   Genes: (G_CUJ24356__46__1 [CUJ24356.1] and G_CUJ24438__46__1 [CUJ24438.1] and G_CUJ24466__46__1 [CUJ24466.1]) or G_CUI84202__46__1 [CUI84202.1] or G_CUI84217__46__1 [CUI84217.1]

39. L-carnitine/D-carnitine antiporter (periplasm)
   L-Carnitine [periplasm] + D-Carnitine [cytoplasm] → D-Carnitine [periplasm] + L-Carnitine [cytoplasm]
   Genes: G_CUI36663__46__1 [CUI36663.1]

40. Phenylacetaldehyde reversible transport via proton symport (periplasm)
   H+ [periplasm] + Phenylacetaldehyde [periplasm] ⇌ H+ [cytoplasm] + Phenylacetaldehyde [cytoplasm]

41. Isethionate transport via ABC system (periplasm)
   Isethionic acid [periplasm] + ATP [cytoplasm] + H2O [cytoplasm] → H+ [cytoplasm] + ADP [cytoplasm] + Phosphate [cytoplasm] + Isethionic acid [cytoplasm]
   Genes: (G_CUJ24356__46__1 [CUJ24356.1] and G_CUJ24438__46__1 [CUJ24438.1] and G_CUJ24466__46__1 [CUJ24466.1]) or G_CUI84202__46__1 [CUI84202.1]

42. Na+/myo-inositol symporter (periplasm)
   Sodium [periplasm] + Myo-Inositol [periplasm] → Myo-Inositol [cytoplasm] + Sodium [cytoplasm]

43. Methanesulfonate transport via ABC system (periplasm)
   ATP [cytoplasm] + H2O [cytoplasm] + Methanesulfonate [periplasm] → H+ [cytoplasm] + ADP [cytoplasm] + Phosphate [cytoplasm] + Methanesulfonate [cytoplasm]
   Genes: (G_CUJ24356__46__1 [CUJ24356.1] and G_CUJ24438__46__1 [CUJ24438.1] and G_CUJ24466__46__1 [CUJ24466.1]) or G_CUI84217__46__1 [CUI84217.1] or G_CUI84202__46__1 [CUI84202.1]

44. Formaldehyde transport via diffusion (periplasm)
   Formaldehyde [periplasm] ⇌ Formaldehyde [cytoplasm]
   Genes: none (spontaneous)

45. Shikimate transport in via proton symport (periplasm)
   H+ [periplasm] + Shikimate [periplasm] → H+ [cytoplasm] + Shikimate [cytoplasm]
   Genes: G_CUI90160__46__1 [CUI90160.1]

46. L-lactate reversible transport via proton symport (periplasm)
   H+ [periplasm] + L-Lactate [periplasm] ⇌ H+ [cytoplasm] + L-Lactate [cytoplasm]

47. Malate transport via proton symport (2 H) (periplasm)
   2 H+ [periplasm] + L-Malate [periplasm] → 2 H+ [cytoplasm] + L-Malate [cytoplasm]
   Genes: G_CUJ35898__46__1 [CUJ35898.1]

48. Malate transport via proton symport (3 H) (periplasm)
   3 H+ [periplasm] + L-Malate [periplasm] → 3 H+ [cytoplasm] + L-Malate [cytoplasm]
   Genes: G_CUI41208__46__1 [CUI41208.1] or G_CUJ05179__46__1 [CUJ05179.1] or G_CUI40611__46__1 [CUI40611.1] or G_CUI97828__46__1 [CUI97828.1] or G_CUJ13187__46__1 [CUJ13187.1]

49. 2-O-alpha-mannosyl-D-glycerate transport via PEP:Pyr PTS (periplasm)
   Phosphoenolpyruvate [cytoplasm] + 2(alpha-D-Mannosyl)-D-glycerate [periplasm] → 2(alpha-D-Mannosyl-6-phosphate)-D-glycerate [cytoplasm] + Pyruvate [cytoplasm]
   Genes: G_CUJ06311__46__1 [CUJ06311.1] and G_CUI86449__46__1 [CUI86449.1]

50. Mannitol transport via PEP:Pyr PTS (periplasm)
   Phosphoenolpyruvate [cytoplasm] + D-Mannitol [periplasm] → D-Mannitol 1-phosphate [cytoplasm] + Pyruvate [cytoplasm]
   Genes: G_CUI86449__46__1 [CUI86449.1]

51. NMN permease (periplasm)
   NMN [periplasm] → NMN [cytoplasm]
   Genes: G_CUI88511__46__1 [CUI88511.1] or G_CUI29915__46__1 [CUI29915.1]

52. Pantothenate sodium symporter (periplasm)
   (R)-Pantothenate [periplasm] + Sodium [periplasm] → (R)-Pantothenate [cytoplasm] + Sodium [cytoplasm]

53. D-methionine transport via ABC system (periplasm)
   ATP [cytoplasm] + H2O [cytoplasm] + D-Methionine [periplasm] → H+ [cytoplasm] + D-Methionine [cytoplasm] + ADP [cytoplasm] + Phosphate [cytoplasm]
   Genes: ((G_CUJ24507__46__1 [CUJ24507.1] or G_CUJ24372__46__1 [CUJ24372.1] or G_CUI44419__46__1 [CUI44419.1] or G_CUI80783__46__1 [CUI80783.1] or G_CUI67161__46__1 [CUI67161.1] or G_CUJ08143__46__1 [CUJ08143.1]) and (G_CUJ24407__46__1 [CUJ24407.1] or G_CUI44461__46__1 [CUI44461.1] or G_CUI44461__46__1 [CUI44461.1])) or G_CUJ24394__46__1 [CUJ24394.1] or G_CUI44438__46__1 [CUI44438.1] or G_CUI67122__46__1 [CUI67122.1]

54. L-idonate transport via proton symport, reversible (periplasm), EC 3.6.3
   H+ [periplasm] + L-Idonate [periplasm] ⇌ H+ [cytoplasm] + L-Idonate [cytoplasm]
   Genes: G_CUI98147__46__1 [CUI98147.1]

55. L-isoleucine transport via ABC system (periplasm)
   ATP [cytoplasm] + L-Isoleucine [periplasm] + H2O [cytoplasm] → H+ [cytoplasm] + ADP [cytoplasm] + Phosphate [cytoplasm] + L-Isoleucine [cytoplasm]
   Genes: (G_CUI28041__46__1 [CUI28041.1] or G_CUI80549__46__1 [CUI80549.1] or G_CUI80549__46__1 [CUI80549.1] or G_CUI79252__46__1 [CUI79252.1] or G_CUI64246__46__1 [CUI64246.1] or G_CUJ09017__46__1 [CUJ09017.1] or G_CUJ08448__46__1 [CUJ08448.1]) and (G_CUI80530__46__1 [CUI80530.1] or G_CUI79237__46__1 [CUI79237.1] or G_CUI64260__46__1 [CUI64260.1] or G_CUJ28750__46__1 [CUJ28750.1] or G_CUJ09036__46__1 [CUJ09036.1] or G_CUJ08463__46__1 [CUJ08463.1]) and (G_CUI80508__46__1 [CUI80508.1] or G_CUI64279__46__1 [CUI64279.1] or G_CUJ09056__46__1 [CUJ09056.1]) and (G_CUI80495__46__1 [CUI80495.1] or G_CUI64297__46__1 [CUI64297.1] or G_CUJ09069__46__1 [CUJ09069.1]) and (G_CUI80474__46__1 [CUI80474.1] or G_CUI80285__46__1 [CUI80285.1])

56. Indole transport via proton symport, irreversible (periplasm)
   H+ [cytoplasm] + Indole [cytoplasm] → H+ [periplasm] + Indole [periplasm]
   Genes: G_CUI92120__46__1 [CUI92120.1] and G_CUI92087__46__1 [CUI92087.1] and G_CUJ21898__46__1 [CUJ21898.1]

57. L-proline transport via ABC system (periplasm)
   ATP [cytoplasm] + L-Proline [periplasm] + H2O [cytoplasm] → H+ [cytoplasm] + ADP [cytoplasm] + Phosphate [cytoplasm] + L-Proline [cytoplasm]
   Genes: G_CUJ28624__46__1 [CUJ28624.1] and G_CUJ28638__46__1 [CUJ28638.1]

58. Putrescine transport via ABC system (periplasm), EC 3.6.3.31
   Putrescine [periplasm] + ATP [cytoplasm] + H2O [cytoplasm] → H+ [cytoplasm] + ADP [cytoplasm] + Phosphate [cytoplasm] + Putrescine [cytoplasm]
   Genes: (G_CUI26532__46__1 [CUI26532.1] and G_CUI26519__46__1 [CUI26519.1] and G_CUI26542__46__1 [CUI26542.1] and G_CUI26505__46__1 [CUI26505.1]) or (G_CUI47954__46__1 [CUI47954.1] and (G_CUI47968__46__1 [CUI47968.1] or G_CUI78984__46__1 [CUI78984.1]) and G_CUI48015__46__1 [CUI48015.1] and G_CUI47994__46__1 [CUI47994.1])

59. Putrescine/ornithine antiporter (periplasm)
   Putrescine [periplasm] + Ornithine [cytoplasm] ⇌ Ornithine [periplasm] + Putrescine [cytoplasm]
   Genes: G_CUI42673__46__1 [CUI42673.1]

60. Ornithine transport via ABC system (periplasm), EC 3.6.3.21
   ATP [cytoplasm] + Ornithine [periplasm] + H2O [cytoplasm] → H+ [cytoplasm] + ADP [cytoplasm] + Phosphate [cytoplasm] + Ornithine [cytoplasm]
   Genes: G_CUI63984__46__1 [CUI63984.1] and G_CUJ34025__46__1 [CUJ34025.1] and G_CUJ34035__46__1 [CUJ34035.1]

61. L-carnitine transport via ABC system (periplasm)
   ATP [cytoplasm] + L-Carnitine [periplasm] + H2O [cytoplasm] → H+ [cytoplasm] + ADP [cytoplasm] + Phosphate [cytoplasm] + L-Carnitine [cytoplasm]
   Genes: G_CUJ28624__46__1 [CUJ28624.1] and G_CUJ28638__46__1 [CUJ28638.1]

62. Crotonobetaine transport via ABC system (periplasm)
   Crotonobetaine [periplasm] + ATP [cytoplasm] + H2O [cytoplasm] → H+ [cytoplasm] + Crotonobetaine [cytoplasm] + ADP [cytoplasm] + Phosphate [cytoplasm]
   Genes: (G_CUJ28653__46__1 [CUJ28653.1] or G_CUI35287__46__1 [CUI35287.1]) and G_CUJ28624__46__1 [CUJ28624.1]

63. D-fructuronate transport via proton symport, reversible (periplasm)
   H+ [periplasm] + D-Fructuronate [periplasm] ⇌ H+ [cytoplasm] + D-Fructuronate [cytoplasm]
   Genes: G_CUI98147__46__1 [CUI98147.1]

64. S-methylmethionine permease (periplasm)
   H+ [periplasm] + S-Methyl-L-methionine [periplasm] → H+ [cytoplasm] + S-Methyl-L-methionine [cytoplasm]
   Genes: G_CUI79601__46__1 [CUI79601.1]

65. Glycolate transport via sodium symport (periplasm)
   Sodium [periplasm] + Glycolate [periplasm] → Glycolate [cytoplasm] + Sodium [cytoplasm]
   Genes: G_CUI39516__46__1 [CUI39516.1]

66. Glycolate transport via proton symport, reversible (periplasm)
   H+ [periplasm] + Glycolate [periplasm] ⇌ H+ [cytoplasm] + Glycolate [cytoplasm]

67. Glycerol transport via channel (periplasm)
   Glycerol [cytoplasm] ⇌ Glycerol [periplasm]

68. H2O transport via diffusion (periplasm)
   H2O [periplasm] ⇌ H2O [cytoplasm]
   Genes: G_CUI63250__46__1 [CUI63250.1]

69. L-glutamine transport via ABC system (periplasm), EC 3.6.3.21
   ATP [cytoplasm] + L-Glutamine [periplasm] + H2O [cytoplasm] → H+ [cytoplasm] + ADP [cytoplasm] + Phosphate [cytoplasm] + L-Glutamine [cytoplasm]
   Genes: G_CUI79406__46__1 [CUI79406.1] and G_CUI79425__46__1 [CUI79425.1] and G_CUI79396__46__1 [CUI79396.1]

70. L-glutamate transport via ABC system (periplasm), EC 3.6.3.21
   ATP [cytoplasm] + H2O [cytoplasm] + L-Glutamate [periplasm] → H+ [cytoplasm] + ADP [cytoplasm] + Phosphate [cytoplasm] + L-Glutamate [cytoplasm]
   Genes: G_CUI95365__46__1 [CUI95365.1] and G_CUI95333__46__1 [CUI95333.1] and G_CUI95349__46__1 [CUI95349.1] and G_CUI95379__46__1 [CUI95379.1]

71. 4-aminobutyrate/glutamate antiport (periplasm)
   4-Aminobutanoate [cytoplasm] + L-Glutamate [periplasm] ⇌ 4-Aminobutanoate [periplasm] + L-Glutamate [cytoplasm]
   Genes: G_CUJ34114__46__1 [CUJ34114.1]

72. 4-aminobutyrate transport in via proton symport (periplasm)
   H+ [periplasm] + 4-Aminobutanoate [periplasm] → H+ [cytoplasm] + 4-Aminobutanoate [cytoplasm]
   Genes: G_CUI70468__46__1 [CUI70468.1]

73. L-glutamate transport via proton symport, reversible (periplasm)
   H+ [periplasm] + L-Glutamate [periplasm] ⇌ H+ [cytoplasm] + L-Glutamate [cytoplasm]
   Genes: G_CUJ35898__46__1 [CUJ35898.1]

74. L-histidine transport via ABC system (periplasm), EC 3.6.3.21
   L-Histidine [periplasm] + ATP [cytoplasm] + H2O [cytoplasm] → H+ [cytoplasm] + ADP [cytoplasm] + Phosphate [cytoplasm] + L-Histidine [cytoplasm]
   Genes: (G_CUI63984__46__1 [CUI63984.1] and G_CUJ34025__46__1 [CUJ34025.1]) or G_CUJ34035__46__1 [CUJ34035.1] or G_CUJ34009__46__1 [CUJ34009.1]

75. Na+/glutamate symport (periplasm)
   Sodium [periplasm] + L-Glutamate [periplasm] → L-Glutamate [cytoplasm] + Sodium [cytoplasm]
   Genes: G_CUJ31737__46__1 [CUJ31737.1]

76. Glyceraldehyde facilitated diffusion (periplasm)
   D-Glyceraldehyde [periplasm] ⇌ D-Glyceraldehyde [cytoplasm]
   Genes: G_CUI63250__46__1 [CUI63250.1]

77. D-galacturonate transport via proton symport, reversible (periplasm)
   H+ [periplasm] + D-Galacturonate [periplasm] ⇌ H+ [cytoplasm] + D-Galacturonate [cytoplasm]
   Genes: G_CUI59021__46__1 [CUI59021.1] or G_CUI55956__46__1 [CUI55956.1]

78. D-gluconate transport via proton symport, reversible (periplasm)
   H+ [periplasm] + D-Gluconate [periplasm] ⇌ H+ [cytoplasm] + D-Gluconate [cytoplasm]
   Genes: G_CUI98147__46__1 [CUI98147.1]

79. D-glucose transport via PEP:Pyr PTS (periplasm)
   Phosphoenolpyruvate [cytoplasm] + D-Glucose [periplasm] → D-Glucose 6-phosphate [cytoplasm] + Pyruvate [cytoplasm]
   Genes: G_CUI86449__46__1 [CUI86449.1]

80. Urea transport via facilitate diffusion (periplasm)
   Urea [periplasm] ⇌ Urea [cytoplasm]
   Genes: G_CUJ12730__46__1 [CUJ12730.1]

81. Xanthine transport in via proton symport (periplasm)
   H+ [periplasm] + Xanthine [periplasm] → H+ [cytoplasm] + Xanthine [cytoplasm]
   Genes: G_CUI59148__46__1 [CUI59148.1]

82. D-glucuronate transport via proton symport, reversible (periplasm)
   H+ [periplasm] + D-Glucuronate [periplasm] ⇌ H+ [cytoplasm] + D-Glucuronate [cytoplasm]
   Genes: G_CUI73167__46__1 [CUI73167.1]

83. N-acetylmuramate transport via PEP:Pyr PTS (periplasm)
   Phosphoenolpyruvate [cytoplasm] + N-Acetylmuramate [periplasm] → N-acetylmuramate 6-phosphate [cytoplasm] + Pyruvate [cytoplasm]
   Genes: G_CUI86449__46__1 [CUI86449.1]

84. Guanine transport in via proton symport (periplasm)
   H+ [periplasm] + Guanine [periplasm] → H+ [cytoplasm] + Guanine [cytoplasm]
   Genes: G_CUI59148__46__1 [CUI59148.1]

85. Aerobactin transport via ABC system (periplasm)
   ATP [cytoplasm] + Aerobactin [periplasm] + H2O [cytoplasm] → H+ [cytoplasm] + ADP [cytoplasm] + Phosphate [cytoplasm] + Aerobactin [cytoplasm]
   Genes: G_CUJ34308__46__1 [CUJ34308.1] or G_CUJ10621__46__1 [CUJ10621.1]

86. H2s transport (periplasm)
   Hydrogen sulfide [cytoplasm] → Hydrogen sulfide [periplasm]
   Genes: none (spontaneous)

87. D-mannose transport via PEP:Pyr PTS (periplasm)
   D-Mannose [periplasm] + Phosphoenolpyruvate [cytoplasm] → D-Mannose 6-phosphate [cytoplasm] + Pyruvate [cytoplasm]
   Genes: G_CUI86449__46__1 [CUI86449.1]

88. Maltose transport via PEP:Pyr PTS (periplasm)
   Maltose [periplasm] + Phosphoenolpyruvate [cytoplasm] → Maltose 6'-phosphate [cytoplasm] + Pyruvate [cytoplasm]
   Genes: G_CUI86449__46__1 [CUI86449.1]

89. L-homoserineserine efflux via proton symport
   H+ [periplasm] + L-Homoserine [cytoplasm] → H+ [cytoplasm] + L-Homoserine [periplasm]
   Genes: G_CUJ07990__46__1 [CUJ07990.1] or G_CUJ08034__46__1 [CUJ08034.1] or G_CUI96514__46__1 [CUI96514.1] or G_CUI97269__46__1 [CUI97269.1] or G_CUI97814__46__1 [CUI97814.1] or G_CUJ31994__46__1 [CUJ31994.1] or G_CUI88360__46__1 [CUI88360.1] or G_CUI67926__46__1 [CUI67926.1] or G_CUJ26584__46__1 [CUJ26584.1] or G_CUJ08034__46__1 [CUJ08034.1] or G_CUJ06956__46__1 [CUJ06956.1] or G_CUJ06956__46__1 [CUJ06956.1]

90. O-Acetyl-L-serine export via facilitated transport
   O-Acetyl-L-serine [cytoplasm] → O-Acetyl-L-serine [periplasm]
   Genes: G_CUJ31994__46__1 [CUJ31994.1] or G_CUI95413__46__1 [CUI95413.1]

91. Phosphatidylglycerol transport via ABC system (n-C16:1, periplasm)
   Phosphatidylglycerol (dihexadec-9-enoyl, n-C16:1) [cytoplasm] + ATP [cytoplasm] + H2O [cytoplasm] → H+ [cytoplasm] + ADP [cytoplasm] + Phosphate [cytoplasm] + Phosphatidylglycerol (dihexadec-9-enoyl, n-C16:1) [periplasm]
   Genes: G_CUI26132__46__1 [CUI26132.1]

92. Phosphatidylglycerophosphate transport via ABC system (n-C12:0, periplasm)
   ATP [cytoplasm] + H2O [cytoplasm] + Phosphatidylglycerophosphate (didodecanoyl, n-C12:0) [cytoplasm] → H+ [cytoplasm] + ADP [cytoplasm] + Phosphate [cytoplasm] + Phosphatidylglycerophosphate (didodecanoyl, n-C12:0) [periplasm]
   Genes: G_CUI26132__46__1 [CUI26132.1]

93. Phosphatidylglycerophosphate transport via ABC system (n-C16:1, periplasm)
   ATP [cytoplasm] + Phosphatidylglycerophosphate (dihexadec-9-enoyl, n-C16:1) [cytoplasm] + H2O [cytoplasm] → H+ [cytoplasm] + ADP [cytoplasm] + Phosphate [cytoplasm] + Phosphatidylglycerophosphate (dihexadec-9-enoyl, n-C16:1) [periplasm]
   Genes: G_CUI26132__46__1 [CUI26132.1]

94. Phosphatidylglycerophosphate transport via ABC system (n-C18:1, periplasm)
   ATP [cytoplasm] + H2O [cytoplasm] + Phosphatidylglycerophosphate (dioctadec-11-enoyl, n-C18:1) [cytoplasm] → H+ [cytoplasm] + ADP [cytoplasm] + Phosphate [cytoplasm] + Phosphatidylglycerophosphate (dioctadec-11-enoyl, n-C18:1) [periplasm]
   Genes: G_CUI26132__46__1 [CUI26132.1]

95. Phosphatidate transport via ABC system (n-C12:0, periplasm)
   ATP [cytoplasm] + H2O [cytoplasm] + 1,2-didodecanoyl-sn-glycerol 3-phosphate [cytoplasm] → H+ [cytoplasm] + ADP [cytoplasm] + Phosphate [cytoplasm] + 1,2-didodecanoyl-sn-glycerol 3-phosphate [periplasm]
   Genes: G_CUI26132__46__1 [CUI26132.1]

96. Phosphatidate transport via ABC system (n-C16:0, periplasm)
   1,2-dihexadecanoyl-sn-glycerol 3-phosphate [cytoplasm] + ATP [cytoplasm] + H2O [cytoplasm] → H+ [cytoplasm] + ADP [cytoplasm] + Phosphate [cytoplasm] + 1,2-dihexadecanoyl-sn-glycerol 3-phosphate [periplasm]
   Genes: G_CUI26132__46__1 [CUI26132.1]

97. Hexanoate transport via proton symport, reversible (periplasm)
   H+ [periplasm] + Hexanoate (n-C6:0) [periplasm] ⇌ H+ [cytoplasm] + Hexanoate (n-C6:0) [cytoplasm]
   Genes: G_CUJ08732__46__1 [CUJ08732.1]

98. Sn-glycerol-3-phosphoethanolamine transport via ABC system (periplasm)
   Sn-Glycero-3-phosphoethanolamine [periplasm] + ATP [cytoplasm] + H2O [cytoplasm] → H+ [cytoplasm] + ADP [cytoplasm] + Phosphate [cytoplasm] + Sn-Glycero-3-phosphoethanolamine [cytoplasm]
   Genes: (G_CUI97481__46__1 [CUI97481.1] or G_CUI80421__46__1 [CUI80421.1]) and (G_CUI97498__46__1 [CUI97498.1] or G_CUI80369__46__1 [CUI80369.1]) and G_CUI80387__46__1 [CUI80387.1] and G_CUI80404__46__1 [CUI80404.1]

99. Sn-glycerol-3-phosphocholine transport via ABC system (periplasm)
   ATP [cytoplasm] + Sn-Glycero-3-phosphocholine [periplasm] + H2O [cytoplasm] → H+ [cytoplasm] + Sn-Glycero-3-phosphocholine [cytoplasm] + ADP [cytoplasm] + Phosphate [cytoplasm]
   Genes: (G_CUI97481__46__1 [CUI97481.1] or G_CUI80421__46__1 [CUI80421.1]) and (G_CUI97498__46__1 [CUI97498.1] or G_CUI80369__46__1 [CUI80369.1]) and G_CUI80387__46__1 [CUI80387.1] and G_CUI80404__46__1 [CUI80404.1]

100. Phosphatidate transport via ABC system (n-C18:1, periplasm)
   1,2-dioctadec-11-enoyl-sn-glycerol 3-phosphate [cytoplasm] + ATP [cytoplasm] + H2O [cytoplasm] → H+ [cytoplasm] + ADP [cytoplasm] + Phosphate [cytoplasm] + 1,2-dioctadec-11-enoyl-sn-glycerol 3-phosphate [periplasm]
   Genes: G_CUI26132__46__1 [CUI26132.1]

101. Phosphatidylglycerol transport via ABC system (n-C16:0, periplasm)
   ATP [cytoplasm] + Phosphatidylglycerol (dihexadecanoyl, n-C16:0) [cytoplasm] + H2O [cytoplasm] → H+ [cytoplasm] + ADP [cytoplasm] + Phosphate [cytoplasm] + Phosphatidylglycerol (dihexadecanoyl, n-C16:0) [periplasm]
   Genes: G_CUI26132__46__1 [CUI26132.1]

102. Fructose transport via PEP:Pyr PTS (f6p generating) (periplasm)
   Phosphoenolpyruvate [cytoplasm] + D-Fructose [periplasm] → D-Fructose 6-phosphate [cytoplasm] + Pyruvate [cytoplasm]
   Genes: G_CUI86449__46__1 [CUI86449.1]

103. Phosphatidylglycerophosphate transport via ABC system (n-C14:0, periplasm)
   ATP [cytoplasm] + Phosphatidylglycerophosphate (ditetradecanoyl, n-C14:0) [cytoplasm] + H2O [cytoplasm] → H+ [cytoplasm] + ADP [cytoplasm] + Phosphate [cytoplasm] + Phosphatidylglycerophosphate (ditetradecanoyl, n-C14:0) [periplasm]
   Genes: G_CUI26132__46__1 [CUI26132.1]

104. Hydrogen transport diffusion (periplasm)
   Hydrogen [periplasm] ⇌ Hydrogen [cytoplasm]
   Genes: none (spontaneous)

105. D-glucosamine transport via PEP:Pyr PTS (periplasm)
   Phosphoenolpyruvate [cytoplasm] + D-Glucosamine [periplasm] → D-Glucosamine 6-phosphate [cytoplasm] + Pyruvate [cytoplasm]
   Genes: G_CUI86449__46__1 [CUI86449.1]

106. KDO(2)-lipid IV A transport via ABC system (periplasm)
   ATP [cytoplasm] + H2O [cytoplasm] + KDO(2)-lipid IV(A) [cytoplasm] → H+ [cytoplasm] + ADP [cytoplasm] + Phosphate [cytoplasm] + KDO(2)-lipid IV(A) [periplasm]
   Genes: G_CUI26132__46__1 [CUI26132.1]

107. Phosphatidylethanolamine transport via ABC system (n-C14:1, periplasm)
   ATP [cytoplasm] + Phosphatidylethanolamine (ditetradec-7-enoyl, n-C14:1) [cytoplasm] + H2O [cytoplasm] → H+ [cytoplasm] + ADP [cytoplasm] + Phosphate [cytoplasm] + Phosphatidylethanolamine (ditetradec-7-enoyl, n-C14:1) [periplasm]
   Genes: G_CUI26132__46__1 [CUI26132.1]

108. Phosphatidylethanolamine transport via ABC system (n-C16:0, periplasm)
   ATP [cytoplasm] + Phosphatidylethanolamine (dihexadecanoyl, n-C16:0) [cytoplasm] + H2O [cytoplasm] → H+ [cytoplasm] + ADP [cytoplasm] + Phosphate [cytoplasm] + Phosphatidylethanolamine (dihexadecanoyl, n-C16:0) [periplasm]
   Genes: G_CUI26132__46__1 [CUI26132.1]

109. Phosphatidylethanolamine transport via ABC system (n-C16:1, periplasm)
   ATP [cytoplasm] + H2O [cytoplasm] + Phosphatidylethanolamine (dihexadec-9enoyl, n-C16:1) [cytoplasm] → H+ [cytoplasm] + ADP [cytoplasm] + Phosphate [cytoplasm] + Phosphatidylethanolamine (dihexadec-9enoyl, n-C16:1) [periplasm]
   Genes: G_CUI26132__46__1 [CUI26132.1]

110. Phosphatidylglycerol transport via ABC system (n-C14:0, periplasm)
   ATP [cytoplasm] + H2O [cytoplasm] + Phosphatidylglycerol (ditetradecanoyl, n-C14:0) [cytoplasm] → H+ [cytoplasm] + ADP [cytoplasm] + Phosphate [cytoplasm] + Phosphatidylglycerol (ditetradecanoyl, n-C14:0) [periplasm]
   Genes: G_CUI26132__46__1 [CUI26132.1]

111. Phosphatidylglycerol transport via ABC system (n-C14:1, periplasm)
   ATP [cytoplasm] + H2O [cytoplasm] + Phosphatidylglycerol (ditetradec-7-enoyl, n-C14:1) [cytoplasm] → H+ [cytoplasm] + Phosphatidylglycerol (ditetradec-7-enoyl, n-C14:1) [periplasm] + ADP [cytoplasm] + Phosphate [cytoplasm]
   Genes: G_CUI26132__46__1 [CUI26132.1]

112. Phosphatidylglycerol transport via ABC system (n-C18:0, periplasm)
   ATP [cytoplasm] + Phosphatidylglycerol (dioctadecanoyl, n-C18:0) [cytoplasm] + H2O [cytoplasm] → H+ [cytoplasm] + ADP [cytoplasm] + Phosphate [cytoplasm] + Phosphatidylglycerol (dioctadecanoyl, n-C18:0) [periplasm]
   Genes: G_CUI26132__46__1 [CUI26132.1]

113. Phosphatidylglycerol transport via ABC system (n-C18:1, periplasm)
   ATP [cytoplasm] + H2O [cytoplasm] + Phosphatidylglycerol (dioctadec-11-enoyl, n-C18:1) [cytoplasm] → H+ [cytoplasm] + ADP [cytoplasm] + Phosphate [cytoplasm] + Phosphatidylglycerol (dioctadec-11-enoyl, n-C18:1) [periplasm]
   Genes: G_CUI26132__46__1 [CUI26132.1]

114. Phosphatidylglycerophosphate transport via ABC system (n-C14:1, periplasm)
   Phosphatidylglycerophosphate (ditetradec-7-enoyl, n-C14:1) [cytoplasm] + ATP [cytoplasm] + H2O [cytoplasm] → H+ [cytoplasm] + ADP [cytoplasm] + Phosphate [cytoplasm] + Phosphatidylglycerophosphate (ditetradec-7-enoyl, n-C14:1) [periplasm]
   Genes: G_CUI26132__46__1 [CUI26132.1]

115. Phosphatidylglycerophosphate transport via ABC system (n-C16:0, periplasm)
   ATP [cytoplasm] + Phosphatidylglycerophosphate (dihexadecanoyl, n-C16:0) [cytoplasm] + H2O [cytoplasm] → H+ [cytoplasm] + Phosphatidylglycerophosphate (dihexadecanoyl, n-C16:0) [periplasm] + ADP [cytoplasm] + Phosphate [cytoplasm]
   Genes: G_CUI26132__46__1 [CUI26132.1]

116. Phosphatidylglycerophosphate transport via ABC system (n-C18:0, periplasm)
   ATP [cytoplasm] + H2O [cytoplasm] + Phosphatidylglycerophosphate (dioctadecanoyl, n-C18:0) [cytoplasm] → H+ [cytoplasm] + ADP [cytoplasm] + Phosphate [cytoplasm] + Phosphatidylglycerophosphate (dioctadecanoyl, n-C18:0) [periplasm]
   Genes: G_CUI54968__46__1 [CUI54968.1]

117. Phosphatidate transport via ABC system (n-C14:0, periplasm)
   1,2-ditetradecanoyl-sn-glycerol 3-phosphate [cytoplasm] + ATP [cytoplasm] + H2O [cytoplasm] → H+ [cytoplasm] + ADP [cytoplasm] + Phosphate [cytoplasm] + 1,2-ditetradecanoyl-sn-glycerol 3-phosphate [periplasm]
   Genes: G_CUI26132__46__1 [CUI26132.1]

118. Phosphatidylglycerol transport via ABC system (n-C12:0, periplasm)
   Phosphatidylglycerol (didodecanoyl, n-C12:0) [cytoplasm] + ATP [cytoplasm] + H2O [cytoplasm] → H+ [cytoplasm] + ADP [cytoplasm] + Phosphate [cytoplasm] + Phosphatidylglycerol (didodecanoyl, n-C12:0) [periplasm]
   Genes: G_CUI26132__46__1 [CUI26132.1]

119. Phosphatidylethanolamine transport via ABC system (n-C14:0, periplasm)
   ATP [cytoplasm] + H2O [cytoplasm] + Phosphatidylethanolamine (ditetradecanoyl, n-C14:0) [cytoplasm] → H+ [cytoplasm] + Phosphatidylethanolamine (ditetradecanoyl, n-C14:0) [periplasm] + ADP [cytoplasm] + Phosphate [cytoplasm]
   Genes: G_CUI26132__46__1 [CUI26132.1]

120. Phosphatidate transport via ABC system (n-C14:1, periplasm)
   1,2-ditetradec-7-enoyl-sn-glycerol 3-phosphate [cytoplasm] + ATP [cytoplasm] + H2O [cytoplasm] → H+ [cytoplasm] + ADP [cytoplasm] + Phosphate [cytoplasm] + 1,2-ditetradec-7-enoyl-sn-glycerol 3-phosphate [periplasm]
   Genes: G_CUI26132__46__1 [CUI26132.1]

121. Phosphatidate transport via ABC system (n-C16:1, periplasm)
   ATP [cytoplasm] + 1,2-dihexadec-9-enoyl-sn-glycerol 3-phosphate [cytoplasm] + H2O [cytoplasm] → H+ [cytoplasm] + ADP [cytoplasm] + Phosphate [cytoplasm] + 1,2-dihexadec-9-enoyl-sn-glycerol 3-phosphate [periplasm]
   Genes: G_CUI26132__46__1 [CUI26132.1]

122. Phosphatidate transport via ABC system (n-C18:0, periplasm)
   ATP [cytoplasm] + H2O [cytoplasm] + 1,2-dioctadecanoyl-sn-glycerol 3-phosphate [cytoplasm] → H+ [cytoplasm] + ADP [cytoplasm] + Phosphate [cytoplasm] + 1,2-dioctadecanoyl-sn-glycerol 3-phosphate [periplasm]
   Genes: G_CUI26132__46__1 [CUI26132.1]

123. Phosphatidylethanolamine transport via ABC system (n-C12:0, periplasm)
   ATP [cytoplasm] + Phosphatidylethanolamine (didodecanoyl, n-C12:0) [cytoplasm] + H2O [cytoplasm] → H+ [cytoplasm] + Phosphatidylethanolamine (didodecanoyl, n-C12:0) [periplasm] + ADP [cytoplasm] + Phosphate [cytoplasm]
   Genes: G_CUI26132__46__1 [CUI26132.1]

124. Phosphatidylethanolamine transport via ABC system (n-C18:0, periplasm)
   ATP [cytoplasm] + H2O [cytoplasm] + Phosphatidylethanolamine (dioctadecanoyl, n-C18:0) [cytoplasm] → H+ [cytoplasm] + ADP [cytoplasm] + Phosphate [cytoplasm] + Phosphatidylethanolamine (dioctadecanoyl, n-C18:0) [periplasm]
   Genes: G_CUI26132__46__1 [CUI26132.1]

125. Phosphatidylethanolamine transport via ABC system (n-C18:1, periplasm)
   ATP [cytoplasm] + Phosphatidylethanolamine (dioctadec-11-enoyl, n-C18:1) [cytoplasm] + H2O [cytoplasm] → H+ [cytoplasm] + ADP [cytoplasm] + Phosphate [cytoplasm] + Phosphatidylethanolamine (dioctadec-11-enoyl, n-C18:1) [periplasm]
   Genes: G_CUI26132__46__1 [CUI26132.1]

126. Thiol:disulfide reductase (DsbG)
   Fused thiol:disulfide interchange protein (reduced) [cytoplasm] + Periplasmic disulfide isomerase/thiol-disulphide oxidase (oxidized) [periplasm] → Fused thiol:disulfide interchange protein (oxidized) [cytoplasm] + Periplasmic disulfide isomerase/thiol-disulphide oxidase (reduced) [periplasm]
   Genes: G_CUI53702__46__1 [CUI53702.1] or G_CUJ02746__46__1 [CUJ02746.1]

127. 5-Dehydro-D-gluconate transport via proton symport, reversible (periplasm)
   H+ [periplasm] + 5-Dehydro-D-gluconate [periplasm] ⇌ H+ [cytoplasm] + 5-Dehydro-D-gluconate [cytoplasm]
   Genes: G_CUI98147__46__1 [CUI98147.1]

128. L-alanine transport in via sodium symport (periplasm)
   Sodium [periplasm] + L-Alanine [periplasm] → L-Alanine [cytoplasm] + Sodium [cytoplasm]

129. Na+/Propionate symporter (periplasm)
   Sodium [periplasm] + Propionate (n-C3:0) [periplasm] → Propionate (n-C3:0) [cytoplasm] + Sodium [cytoplasm]
   Genes: G_CUI64329__46__1 [CUI64329.1]

130. D-Malate transport via proton symport (2 H) (periplasm)
   2 H+ [periplasm] + D-Malate [periplasm] → 2 H+ [cytoplasm] + D-Malate [cytoplasm]
   Genes: G_CUJ35898__46__1 [CUJ35898.1]